One subsystem of N_pharaonis (ankueken/network_reduction_by_balanced_complexes), a genome-scale metabolic model of an organism or community that the file does not name: 8 reactions.
The model file names no subsystems; reactions are grouped by the subsystem or pathway that their identifiers have in BiGG, VMH, KEGG or MetaCyc, so a group may be only a fragment of its pathway.

1. Geranylgeranyl-diphosphate:geranylgeranyl-diphosphate
   2 Geranylgeranyl diphosphate → PPi + Prephytoene diphosphate + H+  (intracellular)

2. prephytoene diphosphate:geranylgeranyl-diphosphate
   NADPH + Prephytoene diphosphate → PPi + NADP + Phytoene + 2 H+  (intracellular)

3. rxn11619
   Phytoene → Phytofluene + H2  (intracellular)

4. rxn11620
   Phytofluene → zeta-Carotene + 2 H+  (intracellular)

5. zeta-Carotene, hydrogen-donor:oxygen oxidoreductase
   zeta-Carotene → Neurosporene + H2  (intracellular)

6. Neurosporene, hydrogen-donor:oxygen oxidoreductase
   NADPH + O2 + Neurosporene + H+ → 2 H2O + NADP + Lycopene  (intracellular)

7. rxn03646
   Lycopene → gamma-Carotene  (intracellular)

8. rxn11574
   NADPH + gamma-Carotene → NADP + H+ + beta-Carotene  (intracellular)

Subsystem: Carotenoid biosynthesis